Terpenoid backbone biosynthesis in Solitalea canadensis DSM 3403
Subsystem of KBase model GCF_000242635.2, a genome-scale metabolic model of Solitalea canadensis DSM 3403. It holds 14 reactions and 8 genes.
The model file names no subsystems; reactions are grouped by the subsystem or pathway that their identifiers have in BiGG, VMH, KEGG or MetaCyc, so a group may be only a fragment of its pathway.

reaction | equation | compartment | EC | gene rule | PMID
dimethyallyl diphosphate:NADP+ oxidoreductase | NADPH + H+ + 1-Hydroxy-2-methyl-2-butenyl 4-diphosphate -> H2O + NADP + DMAPP | cytosol | 1.17.1.2 | SOLCA_RS21920 | -
Isopentenyl-diphosphate delta3-delta2-isomerase | Isopentenyldiphosphate <-> DMAPP | cytosol | 5.3.3.2 | SOLCA_RS21255 | -
Dimethylallyl-diphosphate:isopentenyl-diphosphate | Isopentenyldiphosphate + DMAPP -> PPi + H+ + Geranyldiphosphate | cytosol | 2.5.1.1 | SOLCA_RS05920 | -
Geranyl-diphosphate:isopentenyl-diphosphate geranyltrans-transferase | Isopentenyldiphosphate + Geranyldiphosphate -> PPi + H+ + Farnesyldiphosphate | cytosol | 2.5.1.10 | SOLCA_RS05920 | -
trans,trans-Farnesyl-diphosphate:isopentenyl-diphosphate farnesyltranstransferase | Isopentenyldiphosphate + Farnesyldiphosphate -> PPi + H+ + Geranylgeranyl diphosphate | cytosol | 2.5.1.29 | SOLCA_RS05920 | -
Undecaprenyl diphosphate synthase | 8 Isopentenyldiphosphate + Farnesyldiphosphate <-> 8 PPi + 8 H+ + Bactoprenyl diphosphate | cytosol | 2.5.1.31 | SOLCA_RS02740 | -
(2E,6E)-farnesyl-diphosphate:isopentenyl-diphosphate farnesyltranstransferase (adding 3 isopentenyl units) | 3 Isopentenyldiphosphate + Farnesyldiphosphate -> 3 PPi + 3 H+ + all-trans-Hexaprenyl diphosphate | cytosol | 2.5.1.83 | - | -
1-Deoxy-D-xylulose-5-phosphate isomeroreductase | NADP + 2-C-methyl-D-erythritol4-phosphate <-> NADPH + H+ + 1-deoxy-D-xylulose5-phosphate | cytosol | 1.1.1.267 | SOLCA_RS04595 | -
1-hydroxy-2-methyl-2-(E)-butenyl 4-diphosphate reductase (dmpp) | NADH + H+ + 1-Hydroxy-2-methyl-2-butenyl 4-diphosphate -> H2O + NAD + DMAPP | cytosol | 1.17.1.2 | SOLCA_RS21920 | -
isopentenyl-diphosphate:NAD+ oxidoreductase | NADH + H+ + 1-Hydroxy-2-methyl-2-butenyl 4-diphosphate -> H2O + NAD + Isopentenyldiphosphate | cytosol | 1.17.1.2 | SOLCA_RS21920 | -
CTP: 2-C-Methyl-D-erythritol 4-phosphate cytidylyltransferase | CTP + 2-C-methyl-D-erythritol4-phosphate <-> PPi + 4--cytidine5-diphospho-2-C-methyl-D-erythritol | cytosol | 2.7.7.60 | SOLCA_RS10245 | -
ATP:4-(Cytidine 5'-diphospho)-2-C-methyl-D-erythritol 2-phosphotransferase | ATP + 4--cytidine5-diphospho-2-C-methyl-D-erythritol <-> ADP + H+ + 2-phospho-4--cytidine5-diphospho-2-C-methyl-D-erythritol | cytosol | 2.7.1.148 | SOLCA_RS11205 | -
2-Phospho-4-(cytidine 5'-diphospho)-2-C-methyl-D-erythritol CMP-lyase (cyclizing) | 2-phospho-4--cytidine5-diphospho-2-C-methyl-D-erythritol <-> CMP + 2-C-methyl-D-erythritol2-4-cyclodiphosphate | cytosol | 4.6.1.12 | SOLCA_RS20915 | -
isopentenyl-diphosphate:NAD(P)+ oxidoreductase | NADPH + H+ + 1-Hydroxy-2-methyl-2-butenyl 4-diphosphate -> H2O + NADP + Isopentenyldiphosphate | cytosol | 1.17.1.2 | SOLCA_RS21920 | -